Cardiolipin Biosynthesis CL(a-13:0/i-21:0/a-13:0/i-22:0) (SMP0048189, PW049095)

Organism: Homo sapiens
Category: Disease

Summary
Cardiolipin (CL) is an important component of the inner mitochondrial membrane where it constitutes about 20% of the total lipid composition. It is essential for the optimal function of numerous enzymes that are involved in mitochondrial energy metabolism. (Wikipedia) Cardiolipin biosynthesis occurs mainly in the mitochondria, but there also exists an alternative synthesis route for CDP-diacylglycerol that takes place in the endoplasmic reticulum. This second route may supplement this pathway. All membrane-localized enzymes are coloured dark green in the image. First, dihydroxyacetone phosphate (or glycerone phosphate) from glycolysis is used by the cytosolic enzyme glycerol-3-phosphate dehydrogenase [NAD(+)] to synthesize sn-glycerol 3-phosphate. Second, the mitochondrial outer membrane enzyme glycerol-3-phosphate acyltransferase esterifies an acyl-group to the sn-1 position of sn-glycerol 3-phosphate to form 1-acyl-sn-glycerol 3-phosphate (lysophosphatidic acid or LPA). Third, the enzyme 1-acyl-sn-glycerol-3-phosphate acyltransferase converts LPA into phosphatidic acid (PA or 1,2-diacyl-sn-glycerol 3-phosphate) by esterifying an acyl-group to the sn-2 position of the glycerol backbone. PA is then transferred to the inner mitochondrial membrane to continue cardiolipin synthesis. Fourth, magnesium-dependent phosphatidate cytidylyltransferase catalyzes the conversion of PA into CDP-diacylglycerol. Fifth, CDP-diacylglycerol--glycerol-3-phosphate 3-phosphatidyltransferase synthesizes phosphatidylglycerophosphate (PGP). Sixth, phosphatidylglycerophosphatase and protein-tyrosine phosphatase dephosphorylates PGP to form phosphatidylglycerol (PG). Last, cardiolipin synthase catalyzes the synthesis of cardiolipin by transferring a phosphatidyl group from a second CDP-diacylglycerol to PG. It requires a divalent metal cation cofactor. Newly synthesized cardiolipins undergo remodeling, a process carried out by the enzyme tafazzin. A mutated tafazzin gene disrupts this post-synthetic remodeling and causes Barth syndrome (BTHS), an X-linked human disease (PMID: 16973164). BTHS patients seem to lack acyl specificity and consequently, many potential cardiolipin species can exist (PMID: 16226238).

Proteins
Phosphatidate cytidylyltransferase 2 (CDS2, O95674); Cardiolipin synthase (CRLS1, Q9UJA2); CDP-diacylglycerol--glycerol-3-phosphate 3-phosphatidyltransferase, mitochondrial (PGS1, Q32NB8); Glycerol-3-phosphate acyltransferase 1, mitochondrial (GPAM, Q9HCL2); Glycerol-3-phosphate dehydrogenase [NAD(+)], cytoplasmic (GPD1, P21695); Phosphatidylglycerophosphatase and protein-tyrosine phosphatase 1 (PTPMT1, Q8WUK0); 1-acyl-sn-glycerol-3-phosphate acyltransferase epsilon (AGPAT5, Q9NUQ2)

Metabolites
Anteisotridecanoyl-CoA; CDP-DG(a-13:0/i-21:0); CDP-DG(a-13:0/i-22:0); CL(a-13:0/i-21:0/a-13:0/i-22:0); Coenzyme A; Cytidine monophosphate; Cytidine triphosphate; Dihydroxyacetone phosphate; Glycerol 3-phosphate; Hydrogen Ion; Isoheneicosanoyl-CoA; LPA(a-13:0/0:0); NAD; NADH; PA(a-13:0/i-21:0); PG(a-13:0/i-21:0); PGP(a-13:0/i-21:0); Phosphate; Pyrophosphate; Water

Reactions and transport
1. NADH + Dihydroxyacetone phosphate + Hydrogen Ion => NAD + Glycerol 3-phosphate; catalyst: Glycerol-3-phosphate dehydrogenase [NAD(+)], cytoplasmic (GPD1)
2. Anteisotridecanoyl-CoA + Glycerol 3-phosphate => Coenzyme A + LPA(a-13:0/0:0); catalyst: Glycerol-3-phosphate acyltransferase 1, mitochondrial (GPAM)
3. Isoheneicosanoyl-CoA + LPA(a-13:0/0:0) => Coenzyme A + PA(a-13:0/i-21:0); catalyst: 1-acyl-sn-glycerol-3-phosphate acyltransferase epsilon (AGPAT5)
4. Cytidine triphosphate + PA(a-13:0/i-21:0) => CDP-DG(a-13:0/i-21:0) + Pyrophosphate; catalyst: Phosphatidate cytidylyltransferase 2 (CDS2); EC 2.7.7.41
5. CDP-DG(a-13:0/i-21:0) + Glycerol 3-phosphate => Cytidine monophosphate + PGP(a-13:0/i-21:0); catalyst: CDP-diacylglycerol--glycerol-3-phosphate 3-phosphatidyltransferase, mitochondrial (PGS1); EC 2.7.8.5
6. PGP(a-13:0/i-21:0) + Water => PG(a-13:0/i-21:0) + Phosphate; catalyst: Phosphatidylglycerophosphatase and protein-tyrosine phosphatase 1 (PTPMT1)
7. PG(a-13:0/i-21:0) + CDP-DG(a-13:0/i-22:0) => Cytidine monophosphate + CL(a-13:0/i-21:0/a-13:0/i-22:0); catalyst: Cardiolipin synthase (CRLS1)

Linked pathways
Glycolysis via Dihydroxyacetone phosphate

References
PMID 16678169, PMID 21173190, PMID 22409430, PMID 18238778, PMID 16460752, PMID 24549054, PMID 7772607, PMID 14702039, PMID 17974005